SciMM904wyr1 (JBEI/jqmm): Thiamine Metabolism
Organism: Saccharomyces cerevisiae S288C
14 reactions and 6 genes.

- 5-amino-1-(5-phospho-D-ribosyl)imidazole + 2 H+ → 4-Amino-5-hydroxymethyl-2-methylpyrimidine + Glycolaldehyde + Phosphate in the cytosol. 4 amino 5 hydroxymethyl 2 methylpyrimidine synthetase, no gene assigned.
- 4-Amino-5-hydroxymethyl-2-methylpyrimidine + ATP → 4-Amino-2-methyl-5-phosphomethylpyrimidine + ADP + H+ in the cytosol. Hydroxymethylpyrimidine kinase (ATP) (EC 2.7.1.49), encoded by THI20 [YOL055C] or THI21 [YPL258C] or THI22 [YPR121W].
- 4-Amino-2-methyl-5-phosphomethylpyrimidine + ATP → 2-Methyl-4-amino-5-hydroxymethylpyrimidine diphosphate + ADP in the cytosol. Phosphomethylpyrimidine kinase (EC 2.7.4.7), encoded by THI20 [YOL055C] or THI21 [YPL258C].
- 2-Methyl-4-amino-5-hydroxymethylpyrimidine diphosphate + 4-Methyl-5-(2-phosphoethyl)-thiazole + H+ → Diphosphate + Thiamin monophosphate in the cytosol. Thiamine-phosphate diphosphorylase (EC 2.5.1.3), encoded by THI6 [YPL214C].
- H2O + Thiamin monophosphate → Phosphate + Thiamin in the cytosol. Thiamin phosphatase (EC 3.1.3.2), no gene assigned.
- ATP + Thiamin → AMP + H+ + Thiamine diphosphate in the cytosol. Thiamine diphosphokinase (EC 2.7.6.2), encoded by THI80 [YOR143C].
- ATP + Thiamine diphosphate → ADP + Thiamin triphosphate in the cytosol. Thiamine diphosphate kinase (EC 2.7.4.15, 2.7.6.2), encoded by THI80 [YOR143C].
- ATP + Thiamin monophosphate ⇌ ADP + Thiamine diphosphate in the cytosol. TMPKr, no gene assigned.
- H2O + Thiamin → 4-Amino-5-hydroxymethyl-2-methylpyrimidine + 4-Methyl-5-(2-hydroxyethyl)-thiazole + H+ in the cytosol. Thiaminase (EC 3.5.99.2), no gene assigned.
- 4-Methyl-5-(2-hydroxyethyl)-thiazole + ATP → 4-Methyl-5-(2-phosphoethyl)-thiazole + ADP + H+ in the cytosol. Hydroxyethylthiazole kinase (EC 2.7.1.50), encoded by THI6 [YPL214C].
- 2 H2O + Thiamine diphosphate → H+ + 2 Phosphate + Thiamin in the extracellular space. Thiamin diphosphatase  extracellular (EC 3.1.3.2), encoded by PHO3 [YBR092C].
- H2O + Thiamin monophosphate → Phosphate + Thiamin in the extracellular space. Thiamin phosphatase  extracellular (EC 3.1.3.2), encoded by PHO3 [YBR092C].
- O-Acetyl-L-homoserine + L-Cysteine + Glycine + H+ + D-Xylulose 5-phosphate → 4-Aminobutanoate + 4-Methyl-5-(2-phosphoethyl)-thiazole + Acetate + CO2 + 3 H2O + Ammonium + Pyruvate in the cytosol. Thiazole phosphate synthesis  xylulose 5 phosphate   yeast specific, no gene assigned.
- O-Acetyl-L-homoserine + L-Cysteine + Glycine + H+ + alpha-D-Ribose 5-phosphate → 4-Aminobutanoate + 4-Methyl-5-(2-phosphoethyl)-thiazole + Acetate + CO2 + 3 H2O + Ammonium + Pyruvate in the cytosol. Thiazole phosphate synthesis  ribose 5 phosphate   yeast specifc, no gene assigned.